Cardiolipin Biosynthesis CL(20:3(11Z,14Z,17Z)/20:5(5Z,8Z,11Z,14Z,17Z)/16:0/22:5(7Z,10Z,13Z,16Z,19Z)) (SMP0251721)

Organism: Homo sapiens
Category: Metabolite Pathway / Metabolic

Summary:
Cardiolipin (CL) is an important component of the inner mitochondrial membrane where it constitutes about 20% of the total lipid composition. It is essential for the optimal function of numerous enzymes that are involved in mitochondrial energy metabolism (Wikipedia). Cardiolipin biosynthesis occurs mainly in the mitochondria, but there also exists an alternative synthesis route for CDP-diacylglycerol that takes place in the endoplasmic reticulum. This second route may supplement this pathway. All membrane-localized enzymes are coloured dark green in the image. First, dihydroxyacetone phosphate (or glycerone phosphate) from glycolysis is used by the cytosolic enzyme glycerol-3-phosphate dehydrogenase [NAD(+)] to synthesize sn-glycerol 3-phosphate. Second, the mitochondrial outer membrane enzyme glycerol-3-phosphate acyltransferase esterifies an acyl-group to the sn-1 position of sn-glycerol 3-phosphate to form 1-acyl-sn-glycerol 3-phosphate (lysophosphatidic acid or LPA). Third, the enzyme 1-acyl-sn-glycerol-3-phosphate acyltransferase converts LPA into phosphatidic acid (PA or 1,2-diacyl-sn-glycerol 3-phosphate) by esterifying an acyl-group to the sn-2 position of the glycerol backbone. PA is then transferred to the inner mitochondrial membrane to continue cardiolipin synthesis. Fourth, magnesium-dependent phosphatidate cytidylyltransferase catalyzes the conversion of PA into CDP-diacylglycerol. Fifth, CDP-diacylglycerol--glycerol-3-phosphate 3-phosphatidyltransferase synthesizes phosphatidylglycerophosphate (PGP). Sixth, phosphatidylglycerophosphatase and protein-tyrosine phosphatase dephosphorylates PGP to form phosphatidylglycerol (PG). Last, cardiolipin synthase catalyzes the synthesis of cardiolipin by transferring a phosphatidyl group from a second CDP-diacylglycerol to PG. It requires a divalent metal cation cofactor.

Reactions among these elements:
1. Dihydroxyacetone phosphate + NADH => Glycerol 3-phosphate + NAD; catalysed by Glycerol-3-phosphate dehydrogenase [NAD(+)], cytoplasmic (GPD1)

Proteins:
Glycerol-3-phosphate dehydrogenase [NAD(+)], cytoplasmic (GPD1, P21695); 1-Acyl-sn-glycerol-3-phosphate acyltransferase epsilon (AGPAT5, Q9NUQ2); Phosphatidate cytidylyltransferase 2 (CDS2, O95674); CDP-diacylglycerol--glycerol-3-phosphate 3-phosphatidyltransferase, mitochondrial (PGS1, Q32NB8); Phosphatidylglycerophosphatase and protein-tyrosine phosphatase 1 (PTPMT1, Q8WUK0); Cardiolipin synthase (CRLS1, Q9UJA2); Glycerol-3-phosphate acyltransferase

Genes in the diagram:
GPAM

Metabolites:
CDP-DG(16:0/22:5(7Z,10Z,13Z,16Z,19Z)); Coenzyme A; Cytidine monophosphate; Cytidine triphosphate; Dihydroxyacetone phosphate; Eicosapentaenoyl-CoA; Eicosatrienoyl-CoA; Glycerol 3-phosphate; Hydrogen Ion; NAD; NADH; PG(16:0/16:0); Phosphate; Pyrophosphate; Water

References:
PMID 16678169, PMID 21173190, PMID 22409430, PMID 18238778, PMID 16460752, PMID 24549054, PMID 7772607, PMID 14702039, PMID 17974005